Cardiolipin Biosynthesis CL(i-12:0/14:0/18:0/20:0) (SMP0230985)

Organism: Homo sapiens
Category: Metabolite Pathway / Metabolic

Summary:
Cardiolipin (CL) is an important component of the inner mitochondrial membrane where it constitutes about 20% of the total lipid composition. It is essential for the optimal function of numerous enzymes that are involved in mitochondrial energy metabolism (Wikipedia). Cardiolipin biosynthesis occurs mainly in the mitochondria, but there also exists an alternative synthesis route for CDP-diacylglycerol that takes place in the endoplasmic reticulum. This second route may supplement this pathway. All membrane-localized enzymes are coloured dark green in the image. First, dihydroxyacetone phosphate (or glycerone phosphate) from glycolysis is used by the cytosolic enzyme glycerol-3-phosphate dehydrogenase [NAD(+)] to synthesize sn-glycerol 3-phosphate. Second, the mitochondrial outer membrane enzyme glycerol-3-phosphate acyltransferase esterifies an acyl-group to the sn-1 position of sn-glycerol 3-phosphate to form 1-acyl-sn-glycerol 3-phosphate (lysophosphatidic acid or LPA). Third, the enzyme 1-acyl-sn-glycerol-3-phosphate acyltransferase converts LPA into phosphatidic acid (PA or 1,2-diacyl-sn-glycerol 3-phosphate) by esterifying an acyl-group to the sn-2 position of the glycerol backbone. PA is then transferred to the inner mitochondrial membrane to continue cardiolipin synthesis. Fourth, magnesium-dependent phosphatidate cytidylyltransferase catalyzes the conversion of PA into CDP-diacylglycerol. Fifth, CDP-diacylglycerol--glycerol-3-phosphate 3-phosphatidyltransferase synthesizes phosphatidylglycerophosphate (PGP). Sixth, phosphatidylglycerophosphatase and protein-tyrosine phosphatase dephosphorylates PGP to form phosphatidylglycerol (PG). Last, cardiolipin synthase catalyzes the synthesis of cardiolipin by transferring a phosphatidyl group from a second CDP-diacylglycerol to PG. It requires a divalent metal cation cofactor.

Reactions among these elements:
1. Dihydroxyacetone phosphate + NADH => Glycerol 3-phosphate + NAD; catalyst: Glycerol-3-phosphate dehydrogenase [NAD(+)], cytoplasmic (GPD1)
2. Isododecanoyl-CoA + Glycerol 3-phosphate => Coenzyme A + LysoPA(i-12:0/0:0); catalyst: Glycerol-3-phosphate acyltransferase (GPAM)

Proteins:
Glycerol-3-phosphate dehydrogenase [NAD(+)], cytoplasmic (GPD1, P21695); 1-Acyl-sn-glycerol-3-phosphate acyltransferase epsilon (AGPAT5, Q9NUQ2); Phosphatidate cytidylyltransferase 2 (CDS2, O95674); CDP-diacylglycerol--glycerol-3-phosphate 3-phosphatidyltransferase, mitochondrial (PGS1, Q32NB8); Phosphatidylglycerophosphatase and protein-tyrosine phosphatase 1 (PTPMT1, Q8WUK0); Cardiolipin synthase (CRLS1, Q9UJA2); Glycerol-3-phosphate acyltransferase

Genes in the diagram:
GPAM

Metabolites:
CDP-DG(18:0/20:0); Coenzyme A; Cytidine monophosphate; Cytidine triphosphate; Dihydroxyacetone phosphate; Glycerol 3-phosphate; Hydrogen Ion; Isododecanoyl-CoA; LysoPA(i-12:0/0:0); NAD; NADH; PG(16:0/16:0); Phosphate; Pyrophosphate; Tetradecanoyl-CoA ; Water

References:
PMID 16678169, PMID 21173190, PMID 22409430, PMID 16460752, PMID 24549054, PMID 7772607, PMID 14702039, PMID 17974005